One subsystem of ecModel_batch (SysBioChalmers/EnzymeConstrained_humanModels), a genome-scale metabolic model of Homo sapiens: 44 reactions and 18 genes.

reaction | equation | compartment | EC | gene rule | PMID
(No1) | 2 H+ [cytosol] + HMG-CoA [cytosol] + 2 NADPH [cytosol] + 0.012077 prot_P04035 [extracellular] → (R)-mevalonate [cytosol] + CoA [cytosol] + 2 NADP+ [cytosol] | several | - | HMGCR | -
(No1) | (R)-mevalonate [cytosol] + ATP [cytosol] + 1.2684e-05 prot_Q03426 [extracellular] → (R)-5-phosphomevalonate [cytosol] + ADP [cytosol] + H+ [cytosol] | several | - | MVK | -
(reversible) (No1) | (R)-5-phosphomevalonate [cytosol] + ATP [cytosol] + 8.1699e-05 prot_Q15126 [extracellular] → (R)-5-diphosphomevalonate [cytosol] + ADP [cytosol] | several | - | PMVK | -
(No1) | (R)-5-diphosphomevalonate [cytosol] + ADP [cytosol] + 7.1225e-05 prot_Q15126 [extracellular] → (R)-5-phosphomevalonate [cytosol] + ATP [cytosol] | several | - | PMVK | -
(No1) | isopentenyl-pPP [cytosol] + 0.00052809 prot_Q13907 [extracellular] → dimethylallyl-PP [cytosol] | several | - | IDI1 | -
(No1) | PPi [cytosol] + presqualene-PP [cytosol] + 8.4175e-05 prot_P37268 [extracellular] → 2 farnesyl-PP [cytosol] | several | - | FDFT1 | -
(reversible) (No1) | 2 farnesyl-PP [cytosol] + 8.4175e-05 prot_P37268 [extracellular] → PPi [cytosol] + presqualene-PP [cytosol] | several | - | FDFT1 | -
(No1) | H+ [cytosol] + NADPH [cytosol] + presqualene-PP [cytosol] + 0.00058113 prot_P37268 [extracellular] → NADP+ [cytosol] + PPi [cytosol] + squalene [cytosol] | several | - | FDFT1 | -
(No1) | H+ [cytosol] + NADPH [cytosol] + O2 [cytosol] + squalene [cytosol] + 0.015179 prot_Q14534 [extracellular] → H2O [cytosol] + NADP+ [cytosol] + squalene 2,3-oxide [cytosol] | several | - | SQLE | -
(No1) | squalene 2,3-oxide [cytosol] + 6.8144e-05 prot_P48449 [extracellular] → lanosterol [cytosol] | several | - | LSS | -
(No1) | H+ [cytosol] + lanosterol [cytosol] + NADPH [cytosol] + O2 [cytosol] + 0.044092 prot_Q16850 [extracellular] → 4,4-dimethyl-14alpha-hydroxymethyl-5alpha-cholesta-8,24-dien-3beta-ol [cytosol] + H2O [cytosol] + NADP+ [cytosol] | several | - | CYP51A1 | -
(No1) | 4,4-dimethyl-14alpha-hydroxymethyl-5alpha-cholesta-8,24-dien-3beta-ol [cytosol] + H+ [cytosol] + NADPH [cytosol] + O2 [cytosol] + 0.044092 prot_Q16850 [extracellular] → 4,4-dimethyl-14alpha-formyl-5alpha-cholesta-8,24-dien-3beta-ol [cytosol] + 2 H2O [cytosol] + NADP+ [cytosol] | several | - | CYP51A1 | -
(No1) | 4,4-dimethyl-14alpha-formyl-5alpha-cholesta-8,24-dien-3beta-ol [cytosol] + NADPH [cytosol] + O2 [cytosol] + 0.044092 prot_Q16850 [extracellular] → 4,4-dimethyl-5alpha-cholesta-8,14,24-trien-3beta-ol [cytosol] + formate [cytosol] + H2O [cytosol] + NADP+ [cytosol] | several | - | CYP51A1 | -
(arm) | 4,4-dimethyl-5alpha-cholesta-8,14,24-trien-3beta-ol + H+ + NADPH → pmet_HMR_1484 | cytosol | - | LBR or TM7SF2 | -
(No1) | pmet_HMR_1484 [cytosol] + 0.00429 prot_Q14739 [extracellular] → 14-demethyllanosterol [cytosol] + NADP+ [cytosol] | several | - | LBR | -
(arm) | 14-demethyllanosterol + H+ + NADPH + O2 → pmet_HMR_1490 | cytosol | - | MSMO1 or FAXDC2 | -
(No1) | pmet_HMR_1490 [cytosol] + 1.177e-05 prot_Q15800 [extracellular] → 4alpha-hydroxymethyl-4beta-methyl-5alpha-cholesta-8,24-dien-3beta-ol [cytosol] + H2O [cytosol] + NADP+ [cytosol] | several | - | MSMO1 | -
(arm) | 4alpha-hydroxymethyl-4beta-methyl-5alpha-cholesta-8,24-dien-3beta-ol + H+ + NADPH + O2 → pmet_HMR_1493 | cytosol | - | MSMO1 or FAXDC2 | -
(No1) | 1.177e-05 prot_Q15800 [extracellular] + pmet_HMR_1493 [cytosol] → 4alpha-formyl-4beta-methyl-5alpha-cholesta-8,24-dien-3beta-ol [cytosol] + 2 H2O [cytosol] + NADP+ [cytosol] | several | - | MSMO1 | -
(arm) | 4alpha-formyl-4beta-methyl-5alpha-cholesta-8,24-dien-3beta-ol + H+ + NADPH + O2 → pmet_HMR_1494 | cytosol | - | MSMO1 or FAXDC2 | -
(No1) | 1.177e-05 prot_Q15800 [extracellular] + pmet_HMR_1494 [cytosol] → 4alpha-carboxy-4beta-methyl-5alpha-cholesta-8,24-dien-3beta-ol [cytosol] + H2O [cytosol] + NADP+ [cytosol] | several | - | MSMO1 | -
(No1) | 4alpha-carboxy-4beta-methyl-5alpha-cholesta-8,24-dien-3beta-ol [cytosol] + NADP+ [cytosol] + 1.1067e-06 prot_Q15738 [extracellular] → 3-keto-4-methylzymosterol [cytosol] + CO2 [cytosol] + H+ [cytosol] + NADPH [cytosol] | several | - | NSDHL | -
(No1) | 3-keto-4-methylzymosterol [cytosol] + 3 H+ [cytosol] + NADP+ [cytosol] + 4.7893e-05 prot_P56937 [extracellular] → 4alpha-methylzymosterol [cytosol] + NADPH [cytosol] | several | - | HSD17B7 | -
(arm) | 4alpha-methylzymosterol + H+ + NADPH + O2 → pmet_HMR_1502 | cytosol | - | MSMO1 or FAXDC2 | -
(No1) | 1.177e-05 prot_Q15800 [extracellular] + pmet_HMR_1502 [cytosol] → 4alpha-hydroxymethyl-5alpha-cholesta-8,24-dien-3beta-ol [cytosol] + H2O [cytosol] + NADP+ [cytosol] | several | - | MSMO1 | -
(arm) | 4alpha-hydroxymethyl-5alpha-cholesta-8,24-dien-3beta-ol + H+ + NADPH + O2 → pmet_HMR_1503 | cytosol | - | MSMO1 or FAXDC2 | -
(No1) | 1.177e-05 prot_Q15800 [extracellular] + pmet_HMR_1503 [cytosol] → 4alpha-formyl-5alpha-cholesta-8,24-dien-3beta-ol [cytosol] + 2 H2O [cytosol] + NADP+ [cytosol] | several | - | MSMO1 | -
(arm) | 4alpha-formyl-5alpha-cholesta-8,24-dien-3beta-ol + H+ + NADPH + O2 → pmet_HMR_1504 | cytosol | - | MSMO1 or FAXDC2 | -
(No1) | 1.177e-05 prot_Q15800 [extracellular] + pmet_HMR_1504 [cytosol] → 4alpha-carboxy-5alpha-cholesta-8,24-dien-3beta-ol [cytosol] + H2O [cytosol] + NADP+ [cytosol] | several | - | MSMO1 | -
(No1) | 4alpha-carboxy-5alpha-cholesta-8,24-dien-3beta-ol [cytosol] + NADP+ [cytosol] + 1.1067e-06 prot_Q15738 [extracellular] → 5alpha-cholesta-8,24-dien-3-one [cytosol] + CO2 [cytosol] + H+ [cytosol] + NADPH [cytosol] | several | - | NSDHL | -
(No1) | 5alpha-cholesta-8,24-dien-3-one [cytosol] + H+ [cytosol] + NADPH [cytosol] + 0.00038052 prot_P56937 [extracellular] → NADP+ [cytosol] + zymosterol [cytosol] | several | - | HSD17B7 | -
(No1) | zymosterol [cytosol] + 0.00065669 prot_Q15125 [extracellular] → 5alpha-cholesta-7,24-dien-3beta-ol [cytosol] | several | - | EBP | -
(No1) | 5alpha-cholesta-7,24-dien-3beta-ol [cytosol] + H+ [cytosol] + NADPH [cytosol] + O2 [cytosol] + 0.00079365 prot_O75845 [extracellular] → 7-dehydrodesmosterol [cytosol] + 2 H2O [cytosol] + NADP+ [cytosol] | several | - | SC5D | -
(No1) | 7-dehydrodesmosterol [cytosol] + H+ [cytosol] + NADPH [cytosol] + 0.50547 prot_Q9UBM7 [extracellular] → desmosterol [cytosol] + NADP+ [cytosol] | several | - | DHCR7 | -
(No1) | desmosterol [cytosol] + H+ [cytosol] + NADPH [cytosol] + 0.0016244 prot_Q15392 [extracellular] → cholesterol [cytosol] + NADP+ [cytosol] | several | - | DHCR24 | -
(No2) | 1.177e-05 prot_Q96IV6 [extracellular] + pmet_HMR_1504 [cytosol] → 4alpha-carboxy-5alpha-cholesta-8,24-dien-3beta-ol [cytosol] + H2O [cytosol] + NADP+ [cytosol] | several | - | FAXDC2 | -
(No2) | 1.177e-05 prot_Q96IV6 [extracellular] + pmet_HMR_1503 [cytosol] → 4alpha-formyl-5alpha-cholesta-8,24-dien-3beta-ol [cytosol] + 2 H2O [cytosol] + NADP+ [cytosol] | several | - | FAXDC2 | -
(No2) | 1.177e-05 prot_Q96IV6 [extracellular] + pmet_HMR_1502 [cytosol] → 4alpha-hydroxymethyl-5alpha-cholesta-8,24-dien-3beta-ol [cytosol] + H2O [cytosol] + NADP+ [cytosol] | several | - | FAXDC2 | -
(reversible) (No1) | 4alpha-methylzymosterol [cytosol] + NADPH [cytosol] + 0.00038052 prot_P56937 [extracellular] → 3-keto-4-methylzymosterol [cytosol] + 3 H+ [cytosol] + NADP+ [cytosol] | several | - | HSD17B7 | -
(No1) | 4alpha-carboxy-4beta-methyl-5alpha-cholesta-8,24-dien-3beta-ol [cytosol] + NAD+ [cytosol] + 1.5288e-07 prot_Q15738 [extracellular] → 3-keto-4-methylzymosterol [cytosol] + CO2 [cytosol] + H+ [cytosol] + NADH [cytosol] | several | - | NSDHL | -
(No2) | 1.177e-05 prot_Q96IV6 [extracellular] + pmet_HMR_1494 [cytosol] → 4alpha-carboxy-4beta-methyl-5alpha-cholesta-8,24-dien-3beta-ol [cytosol] + H2O [cytosol] + NADP+ [cytosol] | several | - | FAXDC2 | -
(No2) | 1.177e-05 prot_Q96IV6 [extracellular] + pmet_HMR_1493 [cytosol] → 4alpha-formyl-4beta-methyl-5alpha-cholesta-8,24-dien-3beta-ol [cytosol] + 2 H2O [cytosol] + NADP+ [cytosol] | several | - | FAXDC2 | -
(No2) | pmet_HMR_1490 [cytosol] + 1.177e-05 prot_Q96IV6 [extracellular] → 4alpha-hydroxymethyl-4beta-methyl-5alpha-cholesta-8,24-dien-3beta-ol [cytosol] + H2O [cytosol] + NADP+ [cytosol] | several | - | FAXDC2 | -
(No2) | pmet_HMR_1484 [cytosol] + 0.00429 prot_O76062 [extracellular] → 14-demethyllanosterol [cytosol] + NADP+ [cytosol] | several | - | TM7SF2 | -

Genes: HMGCR, MVK, PMVK, IDI1, FDFT1, SQLE, LSS, CYP51A1, LBR, TM7SF2, MSMO1, FAXDC2, NSDHL, HSD17B7, EBP, SC5D, DHCR7, DHCR24

Subsystem: Cholesterol biosynthesis 1 (Bloch pathway)